Shewanella_baltica_S5_bc05_testmultiplegenomes (TheMEMOLab/SalmonMicrobialGenomeAtlas_SMGA): Citrate cycle (TCA cycle)
Organism: Shewanella baltica
11 reactions and 11 genes.
The model file names no subsystems; reactions are grouped by the subsystem or pathway that their identifiers have in BiGG, VMH, KEGG or MetaCyc, so a group may be only a fragment of its pathway.

reaction | equation | compartment | EC | gene rule | PMID
S malate NAD plus oxidoreductase | NAD+ + L-Malate ⇌ H+ + NADH + Oxaloacetate | cytosol | 1.1.1.299, 1.1.1.37 | Shewanella_baltica_S5_bc05__testmultiplegenomes.RAST.CDS.681 | -
acetyl CoA oxaloacetate C acetyltransferase thioester hydrolysing | H2O + Acetyl-CoA + Oxaloacetate → H+ + CoA + Citrate | cytosol | 2.3.3.1, 2.3.3.16, 2.3.3.3 | Shewanella_baltica_S5_bc05__testmultiplegenomes.RAST.CDS.2615 | -
citrate hydro lyase cis aconitate forming | Citrate ⇌ H2O + Cis-Aconitate | cytosol | 4.2.1.3, 4.2.1.4 | Shewanella_baltica_S5_bc05__testmultiplegenomes.RAST.CDS.433 or Shewanella_baltica_S5_bc05__testmultiplegenomes.RAST.CDS.432 | -
isocitrate hydro lyase cis aconitate forming | Isocitrate ⇌ H2O + Cis-Aconitate | cytosol | 4.2.1.3 | Shewanella_baltica_S5_bc05__testmultiplegenomes.RAST.CDS.433 or Shewanella_baltica_S5_bc05__testmultiplegenomes.RAST.CDS.432 | -
Succinate CoA ligase ADP forming | ATP + CoA + Succinate ⇌ ADP + Phosphate + Succinyl-CoA | cytosol | 6.2.1.5 | Shewanella_baltica_S5_bc05__testmultiplegenomes.RAST.CDS.2608 and Shewanella_baltica_S5_bc05__testmultiplegenomes.RAST.CDS.2607 | -
succinyl CoA enzyme N6 dihydrolipoyllysine S succinyltransferase | Succinyl-CoA + Dihydrolipoamide ⇌ CoA + S-Succinyldihydrolipoamide | cytosol | 2.3.1.61 | Shewanella_baltica_S5_bc05__testmultiplegenomes.RAST.CDS.2609 | -
R03316 | 3-Carboxy-1-hydroxypropyl-ThPP + Lipoamide ⇌ Thiamine diphosphate + S-Succinyldihydrolipoamide | cytosol | 1.2.4.2 | Shewanella_baltica_S5_bc05__testmultiplegenomes.RAST.CDS.2610 | -
R00621 | H+ + Thiamine diphosphate + 2-Oxoglutarate → CO2 + 3-Carboxy-1-hydroxypropyl-ThPP | cytosol | 1.2.4.2 | Shewanella_baltica_S5_bc05__testmultiplegenomes.RAST.CDS.2610 | -
S malate hydro lyase fumarate forming | L-Malate ⇌ H2O + Fumarate | cytosol | 4.2.1.2 | Shewanella_baltica_S5_bc05__testmultiplegenomes.RAST.CDS.4091 or Shewanella_baltica_S5_bc05__testmultiplegenomes.RAST.CDS.2026 | -
Isocitrate NADP plus oxidoreductase | NADP+ + Isocitrate ⇌ H+ + NADPH + Oxalatosuccinate(3-) | cytosol | 1.1.1.42 | Shewanella_baltica_S5_bc05__testmultiplegenomes.RAST.CDS.2563 | -
oxalosuccinate carboxy lyase 2 oxoglutarate forming | H+ + Oxalatosuccinate(3-) → CO2 + 2-Oxoglutarate | cytosol | 1.1.1.42, 4.1.1.- | Shewanella_baltica_S5_bc05__testmultiplegenomes.RAST.CDS.2563 | -